Pathway: Propanoate metabolism - Pseudomonas sp. J380
KEGG pathway pssj00640
Organism: Pseudomonas sp. J380
Projected from a reference pathway through KEGG orthologs, so not all of it need apply to this organism.
Only part of this genome's gene assignments is listed here.
Class: Metabolism > Carbohydrate metabolism

Reactions:
(2S,3R)-3-Hydroxybutane-1,2,3-tricarboxylate <=> Succinate. (2S,3R)-3-Hydroxybutane-1,2,3-tricarboxylate <=> Pyruvate + Succinate (R00409, EC 4.1.3.30). Catalysed by methylisocitrate lyase: prpB (FXO12_26555).
Enzyme N6-(dihydrolipoyl)lysine => Enzyme N6-(lipoyl)lysine. Enzyme N6-(dihydrolipoyl)lysine + NAD+ <=> Enzyme N6-(lipoyl)lysine + NADH + H+ (R07618, EC 1.8.1.4). Catalysed by dihydrolipoyl dehydrogenase: lpdA (FXO12_01515), lpdA (FXO12_08690).
Succinate <=> Succinyl-CoA. ATP + Succinate + CoA <=> ADP + Orthophosphate + Succinyl-CoA (R00405, EC 6.2.1.5). Catalysed by succinyl-CoA synthetase alpha subunit: sucD (FXO12_08680); succinyl-CoA synthetase beta subunit: sucC (FXO12_08685).
